Pathway: Metabolic pathways - Helobdella robusta (part 9 of 10)
KEGG pathway hro01100
Organism: Helobdella robusta (Eukaryotes > Animals > other Protostomes > Annelids)
Projected from a reference pathway through KEGG orthologs, so not all of it need apply to this organism.

## Further reactions
* 1-Alkyl-2-acylglycerol <=> 1-Alkyl-2-acylglycerophosphoethanolamine. CDP-ethanolamine + 1-Alkyl-2-acylglycerol <=> CMP + 1-Alkyl-2-acylglycerophosphoethanolamine (R06364, EC 2.7.8.1). Catalysed by ethanolaminephosphotransferase: HELRODRAFT_115001.
* sn-Glycerol 3-phosphate <=> Glycerone phosphate. sn-Glycerol 3-phosphate + NAD+ <=> Glycerone phosphate + NADH + H+ (R00842, EC 1.1.1.8). Catalysed by glycerol-3-phosphate dehydrogenase (NAD+): HELRODRAFT_103993, HELRODRAFT_187732, HELRODRAFT_81612.
* sn-Glycerol 3-phosphate <=> Glycerol. ATP + Glycerol <=> ADP + sn-Glycerol 3-phosphate (R00847, EC 2.7.1.30). Catalysed by glycerol kinase: HELRODRAFT_93977.
* sn-Glycerol 3-phosphate <=> Glycerone phosphate. sn-Glycerol 3-phosphate + FAD <=> Glycerone phosphate + FADH2 (R00848, EC 1.1.5.3). Catalysed by glycerol-3-phosphate dehydrogenase: HELRODRAFT_161330, HELRODRAFT_161331.
* Acylglycerone phosphate <=> O-Alkylglycerone phosphate. Acylglycerone phosphate + Long-chain alcohol <=> O-Alkylglycerone phosphate + Long-chain acid anion (R04311, EC 2.5.1.26). Catalysed by alkyldihydroxyacetonephosphate synthase: HELRODRAFT_185203.
* 2-Acetyl-1-alkyl-sn-glycero-3-phosphocholine <=> 1-Organyl-2-lyso-sn-glycero-3-phosphocholine. Acetyl-CoA + 1-Organyl-2-lyso-sn-glycero-3-phosphocholine <=> CoA + 2-Acetyl-1-alkyl-sn-glycero-3-phosphocholine (R03437, EC 2.3.1.67). Catalysed by lysophosphatidylcholine acyltransferase / lyso-PAF acetyltransferase: HELRODRAFT_191907.
* 1-Organyl-2-lyso-sn-glycero-3-phosphocholine <=> 1-Radyl-2-acyl-sn-glycero-3-phosphocholine. Acyl-CoA + 1-Organyl-2-lyso-sn-glycero-3-phosphocholine <=> CoA + 1-Radyl-2-acyl-sn-glycero-3-phosphocholine (R03438, EC 2.3.1.23). Catalysed by lysophosphatidylcholine acyltransferase / lyso-PAF acetyltransferase: HELRODRAFT_191907.
* 1-Organyl-2-lyso-sn-glycero-3-phosphocholine <=> 1-Radyl-2-acyl-sn-glycero-3-phosphocholine. 1-Radyl-2-acyl-sn-glycero-3-phosphocholine + H2O <=> 1-Organyl-2-lyso-sn-glycero-3-phosphocholine + Carboxylate (R07387, EC 3.1.1.4). Catalysed by secretory phospholipase A2: HELRODRAFT_64375.
* 2-Acetyl-1-alkyl-sn-glycero-3-phosphocholine <=> 1-Organyl-2-lyso-sn-glycero-3-phosphocholine. 2-Acetyl-1-alkyl-sn-glycero-3-phosphocholine + H2O <=> 1-Organyl-2-lyso-sn-glycero-3-phosphocholine + Acetate (R04452, EC 3.1.1.47). Catalysed by platelet-activating factor acetylhydrolase IB subunit alpha: HELRODRAFT_86926; platelet-activating factor acetylhydrolase IB subunit beta/gamma: HELRODRAFT_163653.
* 1,2-Diacyl-sn-glycerol <=> Phosphatidate. ATP + 1,2-Diacyl-sn-glycerol <=> ADP + Phosphatidate (R02240, EC 2.7.1.107). Catalysed by diacylglycerol kinase (ATP): HELRODRAFT_106357, HELRODRAFT_128981, HELRODRAFT_81183, HELRODRAFT_83783, HELRODRAFT_95052.
* N-Acetyl-D-glucosamine 6-phosphate <=> D-Glucosamine 6-phosphate. N-Acetyl-D-glucosamine 6-phosphate + H2O <=> D-Glucosamine 6-phosphate + Acetate (R02059, EC 3.5.1.25). Catalysed by N-acetylglucosamine-6-phosphate deacetylase: HELRODRAFT_116040.
* 3-(Methylthio)propanoate <=> 1,2-Dihydroxy-5-(methylthio)pent-1-en-3-one. 1,2-Dihydroxy-5-(methylthio)pent-1-en-3-one + Oxygen <=> 3-(Methylthio)propanoate + Formate + CO (R07363, EC 1.13.11.53). Catalysed by 1,2-dihydroxy-3-keto-5-methylthiopentene dioxygenase: HELRODRAFT_182937, HELRODRAFT_91140.
* Phytic acid <=> 1-Diphosinositol pentakisphosphate. ATP + Phytic acid <=> ADP + 1-Diphosinositol pentakisphosphate (R05799, EC 2.7.4.24). Catalysed by inositol-hexakisphosphate/diphosphoinositol-pentakisphosphate 1-kinase: HELRODRAFT_149890.
* 1-Diphosinositol pentakisphosphate <=> 1D-myo-Inositol 1,5-bis(diphosphate) 2,3,4,6-tetrakisphosphate. ATP + 1-Diphosinositol pentakisphosphate <=> ADP + 1D-myo-Inositol 1,5-bis(diphosphate) 2,3,4,6-tetrakisphosphate (R10548, EC 2.7.4.21). Catalysed by inositol-hexakisphosphate 5-kinase: HELRODRAFT_184454.
* Phytic acid <=> 5-PP-InsP5. ATP + Phytic acid <=> ADP + 5-PP-InsP5 (R09087, EC 2.7.4.21). Catalysed by inositol-hexakisphosphate 5-kinase: HELRODRAFT_184454.
* 5-PP-InsP5 <=> 1D-myo-Inositol 1,5-bis(diphosphate) 2,3,4,6-tetrakisphosphate. ATP + 5-PP-InsP5 <=> ADP + 1D-myo-Inositol 1,5-bis(diphosphate) 2,3,4,6-tetrakisphosphate (R08964, EC 2.7.4.24). Catalysed by inositol-hexakisphosphate/diphosphoinositol-pentakisphosphate 1-kinase: HELRODRAFT_149890.
* 1-Acylglycerol <=> 1-Acyl-sn-glycerol 3-phosphate. ATP + 1-Acylglycerol <=> ADP + 1-Acyl-sn-glycerol 3-phosphate (R02757, EC 2.7.1.94). Catalysed by acylglycerol kinase: HELRODRAFT_193990.
* Globotriaosylceramide <=> Globoside. H2O + Globoside <=> N-Acetyl-D-galactosamine + Globotriaosylceramide (R05963, EC 3.2.1.52). Catalysed by hexosaminidase: HELRODRAFT_139996, HELRODRAFT_182385, HELRODRAFT_192733, HELRODRAFT_193429.
* GM2 <=> GM1. GM1 + H2O <=> GM2 + D-Galactose (R06010, EC 3.2.1.23). Catalysed by beta-galactosidase: HELRODRAFT_190268.
* GM3 <=> GM2. GM2 + H2O <=> GM3 + N-Acetyl-D-galactosamine (R06004, EC 3.2.1.52). Catalysed by hexosaminidase: HELRODRAFT_139996, HELRODRAFT_182385, HELRODRAFT_192733, HELRODRAFT_193429.
* Phosphatidylethanolamine <=> Phosphatidate. Phosphatidylethanolamine + H2O <=> Ethanolamine + Phosphatidate (R02051, EC 3.1.4.4). Catalysed by phospholipase D3/4: HELRODRAFT_116577.
* Phosphatidylethanolamine <=> Phosphatidylserine. Phosphatidylethanolamine + L-Serine <=> Phosphatidylserine + Ethanolamine (R07376, EC 2.7.8.29). Catalysed by phosphatidylserine synthase 2: HELRODRAFT_150062.
* CDP-diacylglycerol <=> Phosphatidylglycerophosphate. CDP-diacylglycerol + sn-Glycerol 3-phosphate <=> CMP + Phosphatidylglycerophosphate (R01801, EC 2.7.8.5). Catalysed by CDP-diacylglycerol---glycerol-3-phosphate 3-phosphatidyltransferase: HELRODRAFT_71229.
* CDP-diacylglycerol + Phosphatidylglycerol <=> Cardiolipin. Phosphatidylglycerol + CDP-diacylglycerol <=> Cardiolipin + CMP (R02030, EC 2.7.8.41). Catalysed by cardiolipin synthase (CMP-forming): HELRODRAFT_79936.
* D-Glucose 6-phosphate <=> D-Glucose. ATP + D-Glucose <=> ADP + D-Glucose 6-phosphate (R00299, EC 2.7.1.1). Catalysed by hexokinase: HELRODRAFT_105497.
* D-Glucose 6-phosphate <=> D-Fructose 6-phosphate (R00771, EC 5.3.1.9). Catalysed by glucose-6-phosphate isomerase: HELRODRAFT_109256.
* Lactosylceramide <=> Glucosylceramide. Lactosylceramide + H2O <=> Glucosylceramide + D-Galactose (R03355, EC 3.2.1.23). Catalysed by beta-galactosidase: HELRODRAFT_190268.
* Lactosylceramide <=> Lactosylceramide sulfate. 3'-Phosphoadenylyl sulfate + Lactosylceramide <=> Adenosine 3',5'-bisphosphate + Lactosylceramide sulfate (R12960, EC 2.8.2.11). Catalysed by galactosylceramide sulfotransferase: HELRODRAFT_173384.
* Lactosylceramide sulfate <=> Gangliotriaosylceramide-II3 sulfate. Gangliotriaosylceramide-II3 sulfate + H2O <=> Lactosylceramide sulfate + N-Acetyl-D-galactosamine (R12963, EC 3.2.1.52). Catalysed by hexosaminidase: HELRODRAFT_139996, HELRODRAFT_182385, HELRODRAFT_192733, HELRODRAFT_193429.
* Glutathione <=> Cys-Gly. Glutathione + H2O <=> Cys-Gly + L-Glutamate (R00494, EC 3.4.19.13). Catalysed by gamma-glutamyltranspeptidase / glutathione hydrolase: HELRODRAFT_194397; gamma-glutamyltranspeptidase / glutathione hydrolase / leukotriene-C4 hydrolase: HELRODRAFT_105460, HELRODRAFT_162424, HELRODRAFT_162425, HELRODRAFT_188964, HELRODRAFT_66647.
* Cys-Gly <=> Glycine + L-Cysteine. Cys-Gly + H2O <=> L-Cysteine + Glycine (R00899, EC 3.4.11.1, 3.4.11.2). Catalysed by aminopeptidase N: HELRODRAFT_163491, HELRODRAFT_189234, HELRODRAFT_189331; cytosol aminopeptidase: HELRODRAFT_117043.
* Glutathione <=> (5-L-Glutamyl)-L-amino acid. Glutathione + L-Amino acid <=> Cys-Gly + (5-L-Glutamyl)-L-amino acid (R01262, EC 2.3.2.2). Catalysed by gamma-glutamyltranspeptidase / glutathione hydrolase: HELRODRAFT_194397; gamma-glutamyltranspeptidase / glutathione hydrolase / leukotriene-C4 hydrolase: HELRODRAFT_105460, HELRODRAFT_162424, HELRODRAFT_162425, HELRODRAFT_188964, HELRODRAFT_66647.
* (5-L-Glutamyl)-L-amino acid <=> 5-Oxoproline. (5-L-Glutamyl)-L-amino acid <=> 5-Oxoproline + L-Amino acid (R03749, EC 4.3.2.9). Catalysed by gamma-glutamylcyclotransferase: HELRODRAFT_186293.
* Glutathione <=> R-S-Glutathione. RX + Glutathione <=> Halide + R-S-Glutathione (R03522, EC 2.5.1.18). Catalysed by glutathione S-transferase: HELRODRAFT_151008, HELRODRAFT_168913, HELRODRAFT_180211, HELRODRAFT_180212, HELRODRAFT_67163; prostaglandin-H2 D-isomerase / glutathione transferase: HELRODRAFT_159857, HELRODRAFT_184883, HELRODRAFT_184885, HELRODRAFT_62415, HELRODRAFT_62623, HELRODRAFT_77319; glutathione S-transferase kappa 1: HELRODRAFT_87059; glutathione S-transferase P: HELRODRAFT_168544, HELRODRAFT_168545.
* R-S-Glutathione <=> R-S-Cysteinylglycine. R-S-Glutathione + H2O <=> R-S-Cysteinylglycine + L-Glutamate (R03916, EC 2.3.2.2). Catalysed by gamma-glutamyltranspeptidase / glutathione hydrolase: HELRODRAFT_194397; gamma-glutamyltranspeptidase / glutathione hydrolase / leukotriene-C4 hydrolase: HELRODRAFT_105460, HELRODRAFT_162424, HELRODRAFT_162425, HELRODRAFT_188964, HELRODRAFT_66647.
* R-S-Cysteinylglycine <=> S-Substituted L-cysteine. R-S-Cysteinylglycine + H2O <=> S-Substituted L-cysteine + Glycine (R04951, EC 3.4.11.1, 3.4.11.2). Catalysed by aminopeptidase N: HELRODRAFT_163491, HELRODRAFT_189234, HELRODRAFT_189331; cytosol aminopeptidase: HELRODRAFT_117043.
* Glutathione <=> 5-Oxoproline + Cys-Gly. Glutathione <=> Cys-Gly + 5-Oxoproline (R11861, EC 4.3.2.7). Catalysed by glutathione-specific gamma-glutamylcyclotransferase: HELRODRAFT_185729, HELRODRAFT_78720.
* Glutathione disulfide <=> Glutathione. Hydrogen peroxide + 2 Glutathione <=> Glutathione disulfide + 2 H2O (R00274, EC 1.11.1.9). Catalysed by glutathione peroxidase: HELRODRAFT_156659.
* Glutathione disulfide <=> Glutathione. 2 Glutathione + ROOH <=> Glutathione disulfide + H2O + ROH (R12578, EC 1.11.1.27). Catalysed by peroxiredoxin 6: HELRODRAFT_185631.
* Lc4Cer <=> IV2Fuc-Lc4Cer. GDP-L-fucose + Lc4Cer <=> GDP + IV2Fuc-Lc4Cer (R06156, EC 2.4.1.69). Catalysed by galactoside 2-L-fucosyltransferase 1/2: HELRODRAFT_110149, HELRODRAFT_113553, HELRODRAFT_164388, HELRODRAFT_164391, HELRODRAFT_164398, HELRODRAFT_173606, HELRODRAFT_173990, HELRODRAFT_174656.
* (Gal)3 (Glc)1 (GlcNAc)1 (Cer)1 <=> Type IB glycolipid. GDP-L-fucose + G00038 <=> GDP + Type IB glycolipid (R06170, EC 2.4.1.69). Catalysed by galactoside 2-L-fucosyltransferase 1/2: HELRODRAFT_110149, HELRODRAFT_113553, HELRODRAFT_164388, HELRODRAFT_164391, HELRODRAFT_164398, HELRODRAFT_173606, HELRODRAFT_173990, HELRODRAFT_174656.
* nLc5Cer <=> nLc6Cer. UDP-D-galactose + nLc5Cer <=> UDP + nLc6Cer (R06033, EC 2.4.1.-). Catalysed by beta-1,4-galactosyltransferase 3: HELRODRAFT_186192.
* nLc6Cer <=> (Gal)3 (Glc)1 (GlcNAc)3 (Cer)1. UDP-N-acetyl-D-glucosamine + nLc6Cer <=> UDP + G00077 (R06189, EC 2.4.1.150). Catalysed by N-acetyllactosaminide beta-1,6-N-acetylglucosaminyltransferase: HELRODRAFT_139499, HELRODRAFT_163385.
* IV3Gala-nLc4-Cer <=> Type II B antigen. GDP-L-fucose + IV3Gala-nLc4-Cer <=> GDP + Type II B antigen (R06027, EC 2.4.1.-). Catalysed by galactoside 2-L-fucosyltransferase 1/2: HELRODRAFT_110149, HELRODRAFT_113553, HELRODRAFT_164388, HELRODRAFT_164391, HELRODRAFT_164398, HELRODRAFT_173606, HELRODRAFT_173990, HELRODRAFT_174656.
* Paragloboside <=> IV2Fuc-nLc4Cer. GDP-L-fucose + Paragloboside <=> GDP + IV2Fuc-nLc4Cer (R06024, EC 2.4.1.69). Catalysed by galactoside 2-L-fucosyltransferase 1/2: HELRODRAFT_110149, HELRODRAFT_113553, HELRODRAFT_164388, HELRODRAFT_164391, HELRODRAFT_164398, HELRODRAFT_173606, HELRODRAFT_173990, HELRODRAFT_174656.
* Dolichyl diphosphate <=> Dolichyl phosphate. Dolichyl diphosphate + H2O <=> Dolichyl phosphate + Orthophosphate (R01004, EC 3.6.1.43). Catalysed by dolichyldiphosphatase: HELRODRAFT_73990.
* Peptide <=> L-Proline. Peptide + H2O <=> L-Proline + Peptide (R00135, EC 3.4.11.5). Catalysed by proline iminopeptidase: HELRODRAFT_66673; cytosol aminopeptidase: HELRODRAFT_117043.
* 4-Hydroxy-2-oxoglutarate <=> Glyoxylate. 4-Hydroxy-2-oxoglutarate <=> Pyruvate + Glyoxylate (R00470, EC 4.1.3.16). Catalysed by 4-hydroxy-2-oxoglutarate aldolase: HELRODRAFT_157064.
* IDP <=> IMP. IDP + H2O <=> IMP + Orthophosphate (R00961, EC 3.6.1.6, 3.6.1.64). Catalysed by ectonucleoside triphosphate diphosphohydrolase 5/6: HELRODRAFT_133471; soluble calcium-activated nucleotidase 1: HELRODRAFT_69675, HELRODRAFT_77501; U8 snoRNA-decapping enzyme: HELRODRAFT_69527.
* ITP <=> IMP. ITP + H2O <=> IMP + Diphosphate (R00720, EC 3.6.1.66). Catalysed by XTP/dITP diphosphohydrolase: HELRODRAFT_185734.
* ITP <=> IDP. ATP + IDP <=> ADP + ITP (R00722, EC 2.7.4.6). Catalysed by nucleoside-diphosphate kinase: HELRODRAFT_185803, HELRODRAFT_186833, HELRODRAFT_68567; adenylate/nucleoside-diphosphate kinase: HELRODRAFT_85518.
* Ethanol <=> Acetaldehyde. Ethanol + NADP+ <=> Acetaldehyde + NADPH + H+ (R00746, EC 1.1.1.2). Catalysed by alcohol dehydrogenase (NADP+): HELRODRAFT_101948, HELRODRAFT_90848.
* Ethanol <=> Acetaldehyde. Ethanol + NAD+ <=> Acetaldehyde + NADH + H+ (R00754, EC 1.1.1.1). Catalysed by S-(hydroxymethyl)glutathione dehydrogenase / alcohol dehydrogenase: HELRODRAFT_95088.
* P1,P4-Bis(5'-uridyl) tetraphosphate <=> UTP. P1,P4-Bis(5'-uridyl) tetraphosphate + H2O <=> UTP + UMP (R00969, EC 3.6.1.17). Catalysed by bis(5'-nucleosidyl)-tetraphosphatase: HELRODRAFT_164652.
* Dolichyl phosphate D-mannose <=> GDP-mannose + Dolichyl phosphate. GDP-mannose + Dolichyl phosphate <=> GDP + Dolichyl phosphate D-mannose (R01009, EC 2.4.1.83). Catalysed by dolichol-phosphate mannosyltransferase: HELRODRAFT_89417.
* D-Ribose <=> D-Ribose 5-phosphate. ATP + D-Ribose <=> ADP + D-Ribose 5-phosphate (R01051, EC 2.7.1.15). Catalysed by ribokinase: HELRODRAFT_91240.
* ADP-ribose <=> D-Ribose 5-phosphate. ADP-ribose + H2O <=> AMP + D-Ribose 5-phosphate (R01054, EC 3.6.1.13, 3.6.1.53). Catalysed by manganese-dependent ADP-ribose/CDP-alcohol diphosphatase: HELRODRAFT_123984; ADP-ribose diphosphatase: HELRODRAFT_106700.
* P1,P4-Bis(5'-guanosyl) tetraphosphate <=> GTP. P1,P4-Bis(5'-guanosyl) tetraphosphate + H2O <=> GTP + GMP (R01232, EC 3.6.1.17). Catalysed by bis(5'-nucleosidyl)-tetraphosphatase: HELRODRAFT_164652.
* 2-Oxosuccinamate <=> Oxaloacetate. 2-Oxosuccinamate + H2O <=> Oxaloacetate + Ammonia (R00348, EC 3.5.1.3). Catalysed by omega-amidase: HELRODRAFT_186060.
* Acyl-[acyl-carrier protein] <=> trans-2,3-Dehydroacyl-[acyl-carrier protein]. Acyl-[acyl-carrier protein] + NADP+ <=> trans-2,3-Dehydroacyl-[acyl-carrier protein] + NADPH + H+ (R01404, EC 1.3.1.-). Catalysed by fatty acid synthase, animal type: HELRODRAFT_99033; mitochondrial enoyl-[acyl-carrier protein] reductase / trans-2-enoyl-CoA reductase: HELRODRAFT_170854.
* D-Xylose <=> D-Xylonolactone. D-Xylose + NADP+ <=> D-Xylonolactone + NADPH + H+ (R01430, EC 1.1.1.179). Catalysed by dihydrodiol dehydrogenase / D-xylose 1-dehydrogenase (NADP): HELRODRAFT_74868.
* D-Xylose <=> D-Xylulose (R01432, EC 5.3.1.5). Catalysed by xylose isomerase: HELRODRAFT_116428.
* Cob(I)alamin <=> Cobamide coenzyme. ATP + Cob(I)alamin <=> Triphosphate + Cobamide coenzyme (R01492, EC 2.5.1.17). Catalysed by cob(I)alamin adenosyltransferase: HELRODRAFT_109895.
* Deoxycytidine <=> dCMP. dCMP + H2O <=> Deoxycytidine + Orthophosphate (R01664, EC 3.1.3.5, 3.1.3.89). Catalysed by 5'-nucleotidase: HELRODRAFT_69219, HELRODRAFT_80178, HELRODRAFT_86766; 5'-deoxynucleotidase: HELRODRAFT_70944; 5'-nucleotidase: HELRODRAFT_75258, HELRODRAFT_75645, HELRODRAFT_90638.
* Pyridoxal <=> Pyridoxamine. Pyridoxamine + H2O + Oxygen <=> Pyridoxal + Ammonia + Hydrogen peroxide (R01710, EC 1.4.3.5). Catalysed by pyridoxamine 5'-phosphate oxidase: HELRODRAFT_73175.
* Pyridoxal <=> Pyridoxine. Pyridoxine + Oxygen <=> Pyridoxal + Hydrogen peroxide (R01711, EC 1.4.3.5). Catalysed by pyridoxamine 5'-phosphate oxidase: HELRODRAFT_73175.
* (R)-S-Lactoylglutathione <=> (R)-Lactate. (R)-S-Lactoylglutathione + H2O <=> Glutathione + (R)-Lactate (R01736, EC 3.1.2.6). Catalysed by hydroxyacylglutathione hydrolase: HELRODRAFT_155548.
* D-Glucosamine <=> D-Glucosamine 6-phosphate. ATP + D-Glucosamine <=> ADP + D-Glucosamine 6-phosphate (R01961, EC 2.7.1.1). Catalysed by hexokinase: HELRODRAFT_105497.
* Imidazole-4-acetaldehyde <=> Imidazole-4-acetate. Imidazole-4-acetaldehyde + NAD+ + H2O <=> Imidazole-4-acetate + NADH + H+ (R04065, EC 1.2.1.3). Catalysed by aldehyde dehydrogenase (NAD+): HELRODRAFT_187499, HELRODRAFT_194011, HELRODRAFT_97056; aldehyde dehydrogenase family 9 member A1: HELRODRAFT_112795; aldehyde dehydrogenase family 7 member A1: HELRODRAFT_157787.
* N-Methylhistamine <=> Methylimidazole acetaldehyde. N-Methylhistamine + H2O + Oxygen <=> Methylimidazole acetaldehyde + Ammonia + Hydrogen peroxide (R04674, EC 1.4.3.4). Catalysed by monoamine oxidase: HELRODRAFT_185502.
* 5alpha-Pregnane-3,20-dione <=> Progesterone. 5alpha-Pregnane-3,20-dione + NADP+ <=> Progesterone + NADPH + H+ (R02208, EC 1.3.1.22). Catalysed by 3-oxo-5-alpha-steroid 4-dehydrogenase 3 / polyprenol reductase: HELRODRAFT_188909, HELRODRAFT_66723.
* Arachidonate <=> Phosphatidylcholine. Phosphatidylcholine + H2O <=> 1-Acyl-sn-glycero-3-phosphocholine + Arachidonate (R01317, EC 3.1.1.4). Catalysed by secretory phospholipase A2: HELRODRAFT_64375.
* Prostaglandin D2 <=> Prostaglandin H2. Prostaglandin H2 <=> Prostaglandin D2 (R02266, EC 5.3.99.2). Catalysed by prostaglandin-H2 D-isomerase / glutathione transferase: HELRODRAFT_159857, HELRODRAFT_184883, HELRODRAFT_184885, HELRODRAFT_62415, HELRODRAFT_62623, HELRODRAFT_77319.
* Nicotinamide-beta-riboside <=> Nicotinamide. Nicotinamide-beta-riboside + Orthophosphate <=> Nicotinamide + alpha-D-Ribose 1-phosphate (R02294, EC 2.4.2.1). Catalysed by purine-nucleoside phosphorylase: HELRODRAFT_91460.
* Nicotinamide-beta-riboside <=> Nicotinamide D-ribonucleotide. Nicotinamide D-ribonucleotide + H2O <=> Nicotinamide-beta-riboside + Orthophosphate (R02323, EC 3.1.3.5). Catalysed by 5'-nucleotidase: HELRODRAFT_69219, HELRODRAFT_80178, HELRODRAFT_86766; 5'-nucleotidase: HELRODRAFT_75258, HELRODRAFT_75645, HELRODRAFT_90638.
* Nicotinamide D-ribonucleotide <=> NAD+. NAD+ + H2O <=> AMP + Nicotinamide D-ribonucleotide (R00103, EC 3.6.1.22). Catalysed by NAD+ diphosphatase: HELRODRAFT_82849.
* Nicotinamide D-ribonucleotide <=> NAD+. ATP + Nicotinamide D-ribonucleotide <=> Diphosphate + NAD+ (R00137, EC 2.7.7.1, 2.7.7.18). Catalysed by nicotinamide mononucleotide adenylyltransferase: HELRODRAFT_113251.
* Nicotinamide D-ribonucleotide <=> Nicotinamide. Nicotinamide D-ribonucleotide + Diphosphate <=> Nicotinamide + 5-Phospho-alpha-D-ribose 1-diphosphate (R01271, EC 2.4.2.12). Catalysed by nicotinamide phosphoribosyltransferase: HELRODRAFT_67798.
* Bilirubin <=> Bilirubin beta-diglucuronide. 2 UDP-glucuronate + Bilirubin <=> 2 UDP + Bilirubin beta-diglucuronide (R02389, EC 2.4.1.17). Catalysed by glucuronosyltransferase: HELRODRAFT_112580, HELRODRAFT_154876, HELRODRAFT_174541, HELRODRAFT_81526.
* Cysteamine <=> Hypotaurine. Cysteamine + Oxygen <=> Hypotaurine (R02467, EC 1.13.11.19). Catalysed by cysteamine dioxygenase: HELRODRAFT_124593.
* Deoxycytidine <=> Deoxyuridine. Deoxycytidine + H2O <=> Deoxyuridine + Ammonia (R02485, EC 3.5.4.5). Catalysed by cytidine deaminase: HELRODRAFT_136695.
* Deoxyuridine <=> dUMP. dUMP + H2O <=> Deoxyuridine + Orthophosphate (R02102, EC 3.1.3.5, 3.1.3.89). Catalysed by 5'-nucleotidase: HELRODRAFT_69219, HELRODRAFT_80178, HELRODRAFT_86766; 5'-deoxynucleotidase: HELRODRAFT_70944; 5'-nucleotidase: HELRODRAFT_75258, HELRODRAFT_75645, HELRODRAFT_90638.
* Deoxyuridine <=> Uracil. Deoxyuridine + Orthophosphate <=> Uracil + 2-Deoxy-D-ribose 1-phosphate (R02484, EC 2.4.2.3, 2.4.2.1). Catalysed by uridine phosphorylase: HELRODRAFT_106532, HELRODRAFT_88580; purine-nucleoside phosphorylase: HELRODRAFT_91460.
* Cinnamoyl-CoA <=> trans-Cinnamate. ATP + trans-Cinnamate + CoA <=> AMP + Diphosphate + Cinnamoyl-CoA (R02255, EC 6.2.1.12). Catalysed by 4-coumarate--CoA ligase: HELRODRAFT_102106, HELRODRAFT_171432, HELRODRAFT_185750, HELRODRAFT_70010, HELRODRAFT_85456, HELRODRAFT_85499, HELRODRAFT_87823.
* (R)-Lactaldehyde <=> Methylglyoxal. (R)-Lactaldehyde + NAD+ <=> Methylglyoxal + NADH + H+ (R02527, EC 1.1.1.79). Catalysed by glyoxylate/hydroxypyruvate reductase: HELRODRAFT_187296.
* Prostaglandin F2alpha <=> Prostaglandin E2. Prostaglandin F2alpha + NADP+ <=> Prostaglandin E2 + NADPH + H+ (R02581, EC 1.1.1.184, 1.1.1.189). Catalysed by carbonyl reductase 1: HELRODRAFT_70715.
* Prostaglandin E2 <=> Prostaglandin H2. Prostaglandin H2 <=> Prostaglandin E2 (R02265, EC 5.3.99.3). Catalysed by microsomal prostaglandin-E synthase 2: HELRODRAFT_78591; cytosolic prostaglandin-E synthase: HELRODRAFT_163501.
* N-Trimethyl-2-aminoethylphosphonate <=> CMP-N-trimethyl-2-aminoethylphosphonate. CTP + N-Trimethyl-2-aminoethylphosphonate <=> Diphosphate + CMP-N-trimethyl-2-aminoethylphosphonate (R02590, EC 2.7.7.15). Catalysed by choline-phosphate cytidylyltransferase: HELRODRAFT_86102.
* beta-D-Fructose 2,6-bisphosphate <=> beta-D-Fructose 6-phosphate. beta-D-Fructose 2,6-bisphosphate + H2O <=> beta-D-Fructose 6-phosphate + Orthophosphate (R02731, EC 3.1.3.46). Catalysed by 6-phosphofructo-2-kinase / fructose-2,6-biphosphatase 3: HELRODRAFT_185506.
* beta-D-Fructose 6-phosphate <=> alpha-D-Glucose 6-phosphate. alpha-D-Glucose 6-phosphate <=> beta-D-Fructose 6-phosphate (R02740, EC 5.3.1.9). Catalysed by glucose-6-phosphate isomerase: HELRODRAFT_109256.
* 2-Deoxy-D-ribose 1-phosphate <=> 2-Deoxy-D-ribose 5-phosphate (R02749, EC 5.4.2.7). Catalysed by phosphoglucomutase / phosphopentomutase: HELRODRAFT_104891.
* 2-Deoxy-D-ribose 5-phosphate <=> D-Glyceraldehyde 3-phosphate. 2-Deoxy-D-ribose 5-phosphate <=> D-Glyceraldehyde 3-phosphate + Acetaldehyde (R01066, EC 4.1.2.4). Catalysed by deoxyribose-phosphate aldolase: HELRODRAFT_158082.
* 2-Deoxy-D-ribose 5-phosphate <=> Deoxyribose. 2-Deoxy-D-ribose 5-phosphate + ADP <=> Deoxyribose + ATP (R02750, EC 2.7.1.15). Catalysed by ribokinase: HELRODRAFT_91240.
* (3R)-3-Hydroxyacyl-[acyl-carrier protein] <=> trans-2,3-Dehydroacyl-[acyl-carrier protein]. (3R)-3-Hydroxyacyl-[acyl-carrier protein] <=> trans-2,3-Dehydroacyl-[acyl-carrier protein] + H2O (R10208, EC 4.2.1.-). Catalysed by 3-hydroxyacyl-thioester dehydratase, animal type: HELRODRAFT_175453.
* P1,P4-Bis(5'-xanthosyl) tetraphosphate <=> XTP. P1,P4-Bis(5'-xanthosyl) tetraphosphate + H2O <=> XTP + Xanthosine 5'-phosphate (R02805, EC 3.6.1.17). Catalysed by bis(5'-nucleosidyl)-tetraphosphatase: HELRODRAFT_164652.
* XTP <=> Xanthosine 5'-phosphate. XTP + H2O <=> Xanthosine 5'-phosphate + Diphosphate (R02720, EC 3.6.1.66). Catalysed by XTP/dITP diphosphohydrolase: HELRODRAFT_185734.
* 5-Hydroxyindoleacetaldehyde <=> Serotonin. Serotonin + H2O + Oxygen <=> 5-Hydroxyindoleacetaldehyde + Ammonia + Hydrogen peroxide (R02908, EC 1.4.3.4). Catalysed by monoamine oxidase: HELRODRAFT_185502.
* Pantetheine <=> Pantetheine 4'-phosphate. ATP + Pantetheine <=> ADP + Pantetheine 4'-phosphate (R02971, EC 2.7.1.33). Catalysed by type II pantothenate kinase: HELRODRAFT_116595, HELRODRAFT_159038, HELRODRAFT_193937, HELRODRAFT_193939.
* Leukotriene A4 <=> 5(S)-HPETE. 5(S)-HPETE <=> Leukotriene A4 + H2O (R03058, EC 1.13.11.34). Catalysed by arachidonate 5-lipoxygenase: HELRODRAFT_66521.
* 5(S)-HPETE <=> Arachidonate. Arachidonate + Oxygen <=> 5(S)-HPETE (R01595, EC 1.13.11.34). Catalysed by arachidonate 5-lipoxygenase: HELRODRAFT_66521.
* 3-Mercaptolactate <=> Mercaptopyruvate. 3-Mercaptolactate + NAD+ <=> Mercaptopyruvate + NADH + H+ (R03104, EC 1.1.1.27). Catalysed by L-lactate dehydrogenase: HELRODRAFT_115469, HELRODRAFT_156879, HELRODRAFT_166102.
* 4-Trimethylammoniobutanal <=> 4-Trimethylammoniobutanoate. 4-Trimethylammoniobutanal + NAD+ + H2O <=> 4-Trimethylammoniobutanoate + NADH + H+ (R03283, EC 1.2.1.3, 1.2.1.47). Catalysed by aldehyde dehydrogenase (NAD+): HELRODRAFT_187499, HELRODRAFT_194011, HELRODRAFT_97056; aldehyde dehydrogenase family 9 member A1: HELRODRAFT_112795; aldehyde dehydrogenase family 7 member A1: HELRODRAFT_157787.
* Protein lysine <=> Procollagen 5-hydroxy-L-lysine. Protein lysine + 2-Oxoglutarate + Oxygen <=> Procollagen 5-hydroxy-L-lysine + Succinate + CO2 (R03376, EC 1.14.11.4). Catalysed by lysyl hydroxylase/galactosyltransferase/glucosyltransferase: HELRODRAFT_185714.
* Procollagen 5-hydroxy-L-lysine <=> 5-(D-Galactosyloxy)-L-lysine-procollagen. UDP-alpha-D-galactose + Procollagen 5-hydroxy-L-lysine <=> UDP + 5-(D-Galactosyloxy)-L-lysine-procollagen (R03380, EC 2.4.1.50). Catalysed by collagen beta-1,O-galactosyltransferase: HELRODRAFT_111764; lysyl hydroxylase/galactosyltransferase/glucosyltransferase: HELRODRAFT_185714.
* L-Hydroxylysine <=> 5-Phosphooxy-L-lysine. GTP + L-Hydroxylysine <=> GDP + 5-Phosphooxy-L-lysine (R03378, EC 2.7.1.81). Catalysed by hydroxylysine kinase: HELRODRAFT_185292.
* 1-(1-Alkenyl)-sn-glycero-3-phosphoethanolamine <=> sn-Glycero-3-phosphoethanolamine. 1-(1-Alkenyl)-sn-glycero-3-phosphoethanolamine + H2O <=> Aldehyde + sn-Glycero-3-phosphoethanolamine (R03415, EC 3.3.2.2). Catalysed by alkenylglycerophosphocholine hydrolase: HELRODRAFT_185384.
* N6,N6,N6-Trimethyl-L-lysine <=> (3S)-3-Hydroxy-N6,N6,N6-trimethyl-L-lysine. N6,N6,N6-Trimethyl-L-lysine + 2-Oxoglutarate + Oxygen <=> (3S)-3-Hydroxy-N6,N6,N6-trimethyl-L-lysine + Succinate + CO2 (R03451, EC 1.14.11.8). Catalysed by trimethyllysine dioxygenase: HELRODRAFT_161402.
* 1D-myo-Inositol 3,4,5,6-tetrakisphosphate <=> 1D-myo-Inositol 1,3,4,5,6-pentakisphosphate. ATP + 1D-myo-Inositol 3,4,5,6-tetrakisphosphate <=> ADP + 1D-myo-Inositol 1,3,4,5,6-pentakisphosphate (R03479, EC 2.7.1.134). Catalysed by inositol-1,3,4-trisphosphate 5/6-kinase / inositol-tetrakisphosphate 1-kinase: HELRODRAFT_194518.
* Phylloquinone <=> Vitamin K1 epoxide. Phylloquinone + Oxidized dithiothreitol + H2O <=> Vitamin K1 epoxide + Dithiothreitol (R03511, EC 1.17.4.4). Catalysed by vitamin-K-epoxide reductase (warfarin-sensitive): HELRODRAFT_88258.
* 2-Hydroxyglutarate <=> 2-Oxoglutarate. 2-Hydroxyglutarate + FAD <=> 2-Oxoglutarate + FADH2 (R03534, EC 1.1.99.2). Catalysed by 2-hydroxyglutarate dehydrogenase: HELRODRAFT_179569.
* Carbamate <=> Carbamoyl phosphate. ATP + Carbamate <=> ADP + Carbamoyl phosphate (R01395, EC 6.3.5.5). Catalysed by carbamoyl-phosphate synthase / aspartate carbamoyltransferase / dihydroorotase: HELRODRAFT_186717.
* L-Selenocysteine <=> L-Alanine + Hydrogen selenide. L-Selenocysteine + Reduced acceptor <=> Hydrogen selenide + L-Alanine + Acceptor (R03599, EC 4.4.1.16). Catalysed by selenocysteine lyase: HELRODRAFT_98239.
* Hydrogen selenide <=> Selenophosphoric acid. ATP + Hydrogen selenide + H2O <=> AMP + Selenophosphoric acid + Orthophosphate (R03595, EC 2.7.9.3). Catalysed by selenide, water dikinase: HELRODRAFT_158769, HELRODRAFT_184938.
* Selenophosphoric acid <=> L-Selenocysteinyl-tRNA(Sec). O-Phosphoseryl-tRNA(Sec) + Selenophosphoric acid + H2O <=> L-Selenocysteinyl-tRNA(Sec) + 2 Orthophosphate (R08224, EC 2.9.1.2). Catalysed by O-phospho-L-seryl-tRNASec:L-selenocysteinyl-tRNA synthase: HELRODRAFT_107172.
* Linoleate <=> Phosphatidylcholine. Phosphatidylcholine + H2O <=> 1-Acyl-sn-glycero-3-phosphocholine + Linoleate (R07064, EC 3.1.1.4). Catalysed by secretory phospholipase A2: HELRODRAFT_64375.
* Glutaminyl-tRNA <=> L-Glutamine. ATP + L-Glutamine + tRNA(Gln) <=> AMP + Diphosphate + Glutaminyl-tRNA (R03652, EC 6.1.1.18). Catalysed by glutaminyl-tRNA synthetase: HELRODRAFT_63797.
